One subsystem of Gut microbiome atlas model msp_2005, a genome-scale metabolic model of Lachnospiraceae bacterium UBA4631 (metagenomic species pangenome msp_2005): 4 reactions.
The model file names no subsystems; reactions are grouped by the subsystem or pathway that their identifiers have in BiGG, VMH, KEGG or MetaCyc, so a group may be only a fragment of its pathway.

1. Taurocholate amidohydrolase, EC 3.5.1.24
   H2O + Taurocholate <=> Taurine + Cholate  (cytosol)

2. chenodeoxycholoyltaurine amidohydrolase, EC 3.5.1.24, 3.5.1.74
   H2O + Taurochenodeoxycholate <=> Taurine + Chenodiol  (cytosol)

3. Glycochenodeoxycholate amidohydrolase, EC 3.5.1.24
   H2O + Glycochenodeoxycholate <=> Glycine + Chenodiol  (cytosol)

4. Glycocholate amidohydrolase, EC 3.5.1.24
   H2O + Glycocholate <=> Glycine + Cholate  (cytosol)

Subsystem: Primary bile acid biosynthesis